Degradation of aromatic compounds - Microbulbifer sp. THAF38
KEGG pathway mict01220
Organism: Microbulbifer sp. THAF38 (Prokaryotes > Bacteria > other Gammaproteobacteria > Microbulbifer)
The steps and any description are KEGG's general ones. This genome's genes are matched to them by orthology.
Class: Pathway map

Reactions:
  4-Hydroxy-2-oxopentanoate => Pyruvate + Acetaldehyde. Acetaldehyde + Pyruvate <=> 4-Hydroxy-2-oxopentanoate (R00750, EC 4.1.3.39). Catalysed by 4-hydroxy 2-oxovalerate aldolase: FIU95_04285.
  4-Methylbenzyl alcohol => p-Tolualdehyde. 4-Methylbenzyl alcohol + NAD+ <=> p-Tolualdehyde + NADH + H+ (R05282, EC 1.1.1.90). Catalysed by aryl-alcohol dehydrogenase: xylB (FIU95_14060).
  2-Methylbenzyl alcohol => 2-Methylbenzaldehyde. 2-Methylbenzyl alcohol + NAD+ <=> 2-Methylbenzaldehyde + NADH + H+ (R05348, EC 1.1.1.90). Catalysed by aryl-alcohol dehydrogenase: xylB.
  3-Methylbenzyl alcohol => 3-Methylbenzaldehyde. 3-Methylbenzyl alcohol + NAD+ <=> 3-Methylbenzaldehyde + NADH + H+ (R05347, EC 1.1.1.90). Catalysed by aryl-alcohol dehydrogenase: xylB.
  5-Carboxymethyl-2-hydroxymuconate <=> 5-Carboxy-2-oxohept-3-enedioate (R04379, EC 5.3.3.10). Catalysed by 5-carboxymethyl-2-hydroxymuconate isomerase: hpcD (FIU95_15030).
  Benzyl alcohol => Benzaldehyde. Benzyl alcohol + NAD+ <=> Benzaldehyde + NADH + H+ (R01763, EC 1.1.1.90). Catalysed by aryl-alcohol dehydrogenase: xylB.
  3-Carboxy-cis,cis-muconate => 2-Carboxy-2,5-dihydro-5-oxofuran-2-acetate. 2-Carboxy-2,5-dihydro-5-oxofuran-2-acetate <=> 3-Carboxy-cis,cis-muconate (R03307, EC 5.5.1.2). Catalysed by 3-carboxy-cis,cis-muconate cycloisomerase: pcaB (FIU95_06825).
  Phenol => 4-Hydroxybenzoate. 4-Hydroxybenzoate <=> Phenol + CO2 (R01238, EC 4.1.1.61). Catalysed by flavin prenyltransferase: FIU95_16570.
  epsilon-Caprolactone => 6-Hydroxyhexanoic acid. epsilon-Caprolactone + H2O <=> 6-Hydroxyhexanoic acid (R03751, EC 3.1.1.17). Catalysed by gluconolactonase: gnl1 (FIU95_05825), gnl2 (FIU95_11080).
  1-Hydroxymethylnaphthalene => 1-Naphthaldehyde. 1-Hydroxymethylnaphthalene + NAD+ <=> 1-Naphthaldehyde + NADH + H+ (R06917, EC 1.1.1.1). Catalysed by S-(hydroxymethyl)glutathione dehydrogenase / alcohol dehydrogenase: frmA (FIU95_17590).
  (2-Naphthyl)methanol => 2-Naphthaldehyde. (2-Naphthyl)methanol + NAD+ <=> 2-Naphthaldehyde + NADH + H+ (R06927, EC 1.1.1.1). Catalysed by S-(hydroxymethyl)glutathione dehydrogenase / alcohol dehydrogenase: frmA.
